# O-Antigen nucleotide sugar biosynthesis - Staphylococcus aureus subsp. aureus 55/2053
KEGG pathway saua00541
Organism: Staphylococcus aureus subsp. aureus 55/2053 (Prokaryotes > Bacteria > Bacilli > Staphylococcus)
Genes are placed on KEGG's reference pathway by orthology. The organism may not use every step.
Class: Metabolism > Glycan biosynthesis and metabolism

UDP-L-FucNAc biosynthesis, UDP-GlcNAc => UDP-L-FucNAc (module M00923, complete in this genome):
1. UDP-N-acetyl-alpha-D-glucosamine => UDP-2-acetamido-2,6-dideoxy-beta-L-arabino-hexos-4-ulose. UDP-N-acetyl-alpha-D-glucosamine <=> UDP-2-acetamido-2,6-dideoxy-beta-L-arabino-hexos-4-ulose + H2O (R09697, EC 4.2.1.115). Catalysed by UDP-N-acetylglucosamine 4,6-dehydratase: SAAG_00636.
2. UDP-2-acetamido-2,6-dideoxy-beta-L-arabino-hexos-4-ulose <=> UDP-2-acetamido-2,6-dideoxy-beta-L-lyxo-4-hexulose (R12553, EC 1.1.1.367). Catalysed by UDP-2-acetamido-2,6-beta-L-arabino-hexul-4-ose reductase: SAAG_00637.
3. UDP-2-acetamido-2,6-dideoxy-beta-L-lyxo-4-hexulose => UDP-2-acetamido-2,6-dideoxy-beta-L-talose. UDP-2-acetamido-2,6-dideoxy-beta-L-lyxo-4-hexulose + NADPH + H+ <=> UDP-2-acetamido-2,6-dideoxy-beta-L-talose + NADP+ (R12552, EC 1.1.1.367). Catalysed by UDP-2-acetamido-2,6-beta-L-arabino-hexul-4-ose reductase: SAAG_00637.
4. UDP-2-acetamido-2,6-dideoxy-beta-L-talose <=> UDP-N-acetyl-beta-L-fucosamine (R10676, EC 5.1.3.28). Catalysed by UDP-N-acetyl-L-fucosamine synthase: SAAG_00638.

UDP-ManNAcA biosynthesis, UDP-GlcNAc => UDP-ManNAcA (module M01014, complete in this genome):
1. UDP-N-acetyl-alpha-D-glucosamine <=> UDP-N-acetyl-D-mannosamine (R00420, EC 5.1.3.14). Catalysed by UDP-N-acetylglucosamine 2-epimerase (non-hydrolysing): SAAG_00647, SAAG_02324.
2. UDP-N-acetyl-D-mannosamine => UDP-N-acetyl-D-mannosaminouronate. UDP-N-acetyl-D-mannosamine + 2 NAD+ + H2O <=> UDP-N-acetyl-D-mannosaminouronate + 2 NADH + 2 H+ (R03317, EC 1.1.1.336). Catalysed by UDP-N-acetyl-D-mannosaminuronic acid dehydrogenase: SAAG_00646.

Further reactions:
- UDP-N-acetyl-alpha-D-glucosamine => UDP-2-acetamido-4-dehydro-2,6-dideoxyglucose. UDP-N-acetyl-alpha-D-glucosamine <=> UDP-2-acetamido-4-dehydro-2,6-dideoxyglucose + H2O (R10266, EC 4.2.1.135). Catalysed by UDP-N-acetylglucosamine 4,6-dehydratase: SAAG_00635.
- N-Acetylneuraminate => N-Acetyl-D-mannosamine. N-Acetylneuraminate <=> N-Acetyl-D-mannosamine + Pyruvate (R01811, EC 4.1.3.3). Catalysed by N-acetylneuraminate lyase: SAAG_00803.
- D-Glucose 1-phosphate <=> UDP-glucose. UTP + D-Glucose 1-phosphate <=> Diphosphate + UDP-glucose (R00289, EC 2.7.7.9). Catalysed by UTP--glucose-1-phosphate uridylyltransferase: SAAG_00317.

Modules complete in this genome:
- UDP-L-FucNAc biosynthesis, UDP-GlcNAc => UDP-L-FucNAc (M00923)
- UDP-ManNAcA biosynthesis, UDP-GlcNAc => UDP-ManNAcA (M01014)
